Pathway: Glyoxylate and dicarboxylate metabolism - Prochlorococcus marinus AS9601
KEGG pathway pmb00630
Organism: Prochlorococcus marinus AS9601 (Prokaryotes > Bacteria > Cyanobacteriota > Prochlorococcus)
The steps and any description are KEGG's general ones. This genome's genes are matched to them by orthology.
Class: Metabolism > Carbohydrate metabolism

[Photorespiration (module M00532, partly present)]
1) D-Ribulose 1,5-bisphosphate => 2-Phosphoglycolate + 3-Phospho-D-glycerate. D-Ribulose 1,5-bisphosphate + Oxygen <=> 3-Phospho-D-glycerate + 2-Phosphoglycolate (R03140, EC 4.1.1.39). Catalysed by ribulose-bisphosphate carboxylase large chain: rbcL (A9601_06061); ribulose-bisphosphate carboxylase small chain: rbcS (A9601_06071).
2) 2-Phosphoglycolate => Glycolate. Reaction R01334. No gene is listed for this step.
3) Glycolate + Oxygen <=> Glyoxylate + Hydrogen peroxide. Reaction R00475. No gene is listed for this step.
4) Hydrogen peroxide => Oxygen. Reaction R00009. No gene is listed for this step.
5) From the product of step 3: Glyoxylate + L-Glutamate => 2-Oxoglutarate + Glycine. Glycine + 2-Oxoglutarate <=> Glyoxylate + L-Glutamate (R00372, EC 2.6.1.44). Catalysed by alanine-glyoxylate transaminase / serine-glyoxylate transaminase / serine-pyruvate transaminase: spt (A9601_09411).
- Alternative to step 5: Glyoxylate => Glycine. L-Alanine + Glyoxylate <=> Pyruvate + Glycine (R00369, EC 2.6.1.44). Catalysed by alanine-glyoxylate transaminase / serine-glyoxylate transaminase / serine-pyruvate transaminase: spt.
6) Glycine => L-Serine. 5,10-Methylenetetrahydrofolate + Glycine + H2O <=> Tetrahydrofolate + L-Serine (R00945, EC 2.1.2.1). Catalysed by glycine hydroxymethyltransferase: glyA (A9601_02801).
7) L-Serine + Glyoxylate <=> Hydroxypyruvate + Glycine (R00588, EC 2.6.1.45). Catalysed by alanine-glyoxylate transaminase / serine-glyoxylate transaminase / serine-pyruvate transaminase: spt.
8) Hydroxypyruvate => D-Glycerate. Reaction R01388 or R01392. No gene is listed for this step.
9) D-Glycerate => 3-Phospho-D-glycerate. ATP + D-Glycerate <=> ADP + 3-Phospho-D-glycerate (R01514, EC 2.7.1.31). Catalysed by D-glycerate 3-kinase: A9601_08991.
10) From the product of step 7: Glycine => Ammonia. Glycine + Tetrahydrofolate + NAD+ <=> 5,10-Methylenetetrahydrofolate + Ammonia + CO2 + NADH + H+ (R01221, EC 1.4.1.27). Catalysed by glycine cleavage system P protein (glycine dehydrogenase): gcvP (A9601_18771); dihydrolipoyl dehydrogenase: lpd (A9601_14971); glycine cleavage system T protein (aminomethyltransferase): gcvT (A9601_18971); glycine cleavage system H protein: gcvH (A9601_18781).

[Further reactions]
- Acetyl-CoA + Oxaloacetate <=> Citrate. Citrate + CoA <=> Acetyl-CoA + H2O + Oxaloacetate (R00351, EC 2.3.3.1, 2.3.3.5). Catalysed by citrate synthase: gltA (A9601_01791).
- Citrate <=> cis-Aconitate. Citrate <=> cis-Aconitate + H2O (R01325, EC 4.2.1.3). Catalysed by aconitate hydratase 2 / 2-methylisocitrate dehydratase: acnB (A9601_19101).
- cis-Aconitate <=> Isocitrate. Isocitrate <=> cis-Aconitate + H2O (R01900, EC 4.2.1.3). Catalysed by aconitate hydratase 2 / 2-methylisocitrate dehydratase: acnB.
- L-Glutamate => L-Glutamine. ATP + L-Glutamate + Ammonia <=> ADP + Orthophosphate + L-Glutamine (R00253, EC 6.3.1.2). Catalysed by glutamine synthetase: glnA (A9601_09401).
- L-Glutamine + 2-Oxoglutarate => L-Glutamate. 2 L-Glutamate + 2 Oxidized ferredoxin <=> L-Glutamine + 2-Oxoglutarate + 2 Reduced ferredoxin + 2 H+ (R00021, EC 1.4.7.1). Catalysed by glutamate synthase (ferredoxin): gltB (A9601_17161).
- Acetate => Acetyl-CoA. ATP + Acetate + CoA <=> AMP + Diphosphate + Acetyl-CoA (R00235, EC 6.2.1.1). Catalysed by acetyl-CoA synthetase: acs (A9601_06751).
- 4-Hydroxy-2-oxoglutarate <=> Pyruvate + Glyoxylate (R00470, EC 4.1.3.42). Catalysed by 2-dehydro-3-deoxyphosphogluconate aldolase / (4S)-4-hydroxy-2-oxoglutarate aldolase: eda (A9601_02461).
- N-Formylderivatives => Formate. 10-Formyltetrahydrofolate + H2O <=> Formate + Tetrahydrofolate (R00944, EC 3.5.1.10). Catalysed by formyltetrahydrofolate deformylase: purU (A9601_19121).

[Modules complete in this genome]
- Glycine cleavage system (M00621)
